One subsystem of Path2Models BMID000000140600, a genome-scale metabolic model of Hydrogenobaculum sp. (strain Y04AAS1): 36 reactions and 56 genes.
The model assigns no subsystems; reactions are grouped by the KEGG pathway of their KEGG reaction, so a group may be only a fragment of its pathway. Arrows are two-way because the pipeline did not curate directions.

1. D-fructose-1,6-bisphosphate D-glyceraldehyde-3-phosphate-lyase (glycerone-phosphate-forming), EC 4.1.2.13
   D-fructofuranose 1,6-bisphosphate(4-) ⇌ D-glyceraldehyde 3-phosphate + glycerone phosphate  (intracellular)
   Genes: HY04AAS1_0176 or HY04AAS1_0607 or HY04AAS1_1586 or MetaCyc_GH30_187_MONOMER or MetaCyc_GH30_1640_MONOMER

2. D-glyceraldehyde-3-phosphate:NAD+ oxidoreductase (phosphorylating), EC 1.2.1.12, 1.2.1.13, 1.2.1.59
   H(+) + NADH(2-) + 3-phosphonato-D-glyceroyl phosphate(4-) ⇌ D-glyceraldehyde 3-phosphate + NAD(+) + phosphate  (intracellular)
   Genes: HY04AAS1_0470 or MetaCyc_GH30_486_MONOMER

3. D-glyceraldehyde-3-phosphate aldose-ketose-isomerase, EC 5.3.1.1
   glycerone phosphate ⇌ D-glyceraldehyde 3-phosphate  (intracellular)
   Genes: HY04AAS1_1356 or MetaCyc_GH30_1402_MONOMER

4. D-glyceraldehyde-3-phosphate:NADP+ oxidoreductase (phosphorylating), EC 1.2.1.13, 1.2.1.59
   H(+) + 3-phosphonato-D-glyceroyl phosphate(4-) + NADPH ⇌ NADP(+) + D-glyceraldehyde 3-phosphate + phosphate  (intracellular)
   Genes: HY04AAS1_0470

5. Ethanol:NADP+ oxidoreductase, EC 1.1.1.1, 1.1.1.184, 1.1.1.191, 1.1.1.2, 1.1.1.21, 1.1.1.215, 1.1.1.263, 1.1.1.265, 1.1.1.283, 1.1.1.71, 1.1.1.72, 1.1.1.79, 1.1.1.91
   H(+) + NADPH + acetaldehyde ⇌ ethanol + NADP(+)  (intracellular)
   Genes: HY04AAS1_1631

6. ethanol:NAD+ oxidoreductase, EC 1.1.1.1, 1.1.1.6, 1.1.1.71, 1.1.1.78
   H(+) + NADH(2-) + acetaldehyde ⇌ ethanol + NAD(+)  (intracellular)
   Genes: HY04AAS1_1631

7. ethanol:cytochrome c oxidoreductase, EC 1.1.2.8
   2 H(+) + 2 ferrocytochrome c + acetaldehyde ⇌ 2 ferricytochrome c + ethanol  (intracellular)
   Genes: HY04AAS1_1631

8. ethanol:cytochrome c oxidoreductase, EC 1.1.2.7
   2 H(+) + 2 a reduced cytochrome cL + acetaldehyde ⇌ ethanol + 2 Cytochrome cL  (intracellular)
   Genes: HY04AAS1_1631

9. enzyme N6-(dihydrolipoyl)lysine:NAD+ oxidoreductase, EC 1.8.1.4
   H(+) + NADH(2-) + Enzyme N6-(lipoyl)lysine ⇌ dihydrolipoylprotein + NAD(+)  (intracellular)
   Genes: HY04AAS1_0328 or HY04AAS1_1240 or HY04AAS1_0082 or HY04AAS1_0537 or HY04AAS1_1436 or HY04AAS1_1437 or HY04AAS1_0040 or HY04AAS1_0041 or HY04AAS1_0042 or HY04AAS1_1635 or HY04AAS1_1636 or HY04AAS1_1637

10. acetyl-CoA:enzyme N6-(dihydrolipoyl)lysine S-acetyltransferase, EC 2.3.1.12
   dihydrolipoylprotein + acetyl-CoA(4-) ⇌ CoA + [Dihydrolipoyllysine-residue acetyltransferase] S-acetyldihydrolipoyllysine  (intracellular)
   Genes: HY04AAS1_0328 or HY04AAS1_1240 or HY04AAS1_0040 or HY04AAS1_0041 or HY04AAS1_0042 or HY04AAS1_1635 or HY04AAS1_1636 or HY04AAS1_1637

11. R03270, EC 1.2.4.1
   H(+) + [Dihydrolipoyllysine-residue acetyltransferase] S-acetyldihydrolipoyllysine + Thiamine diphosphate ⇌ 2-Hydroxyethyl-ThPP + Enzyme N6-(lipoyl)lysine  (intracellular)
   Genes: HY04AAS1_0328 or HY04AAS1_1240 or HY04AAS1_0040 or HY04AAS1_0041 or HY04AAS1_0042 or HY04AAS1_1635 or HY04AAS1_1636 or HY04AAS1_1637

12. pyruvate:thiamin diphosphate acetaldehydetransferase (decarboxylating), EC 1.2.4.1, 2.2.1.6, 4.1.1.1
   H(+) + H(+) + pyruvate + Thiamine diphosphate ⇌ CO(2) + 2-Hydroxyethyl-ThPP  (intracellular)
   Genes: HY04AAS1_1202 or HY04AAS1_1203 or HY04AAS1_0328 or HY04AAS1_1240 or HY04AAS1_0040 or HY04AAS1_0041 or HY04AAS1_0042 or HY04AAS1_1635 or HY04AAS1_1636 or HY04AAS1_1637

13. pyruvate:ferredoxin 2-oxidoreductase (CoA-acetylating), EC 1.2.7.-, 1.2.7.1
   H(+) + CO(2) + reduced ferredoxin + acetyl-CoA(4-) ⇌ CoA + oxidized ferredoxin + pyruvate  (intracellular)
   Genes: HY04AAS1_0040 or HY04AAS1_0041 or HY04AAS1_0042 or HY04AAS1_1635 or HY04AAS1_1636 or HY04AAS1_1637 or HY04AAS1_0328 or HY04AAS1_1240 or MetaCyc_GH30_43_MONOMER or MetaCyc_GH30_555_MONOMER or MetaCyc_GH30_1485_MONOMER or MetaCyc_GH30_1691_MONOMER

14. ATP:pyruvate 2-O-phosphotransferase, EC 2.7.1.40
   pyruvate + ATP ⇌ H(+) + ADP + phosphoenolpyruvate  (intracellular)
   Genes: HY04AAS1_0582 or HY04AAS1_0970 or HY04AAS1_1583 or MetaCyc_GH30_600_MONOMER

15. 2-phospho-D-glycerate hydro-lyase (phosphoenolpyruvate-forming), EC 4.2.1.11
   H2O + phosphoenolpyruvate ⇌ 2-phospho-D-glycerate  (intracellular)
   Genes: HY04AAS1_1253 or MetaCyc_GH30_1293_MONOMER

16. 2-Phospho-D-glycerate 2,3-phosphomutase, EC 5.4.2.1, 5.4.2.4
   3-phospho-D-glycerate ⇌ 2-phospho-D-glycerate  (intracellular)
   Genes: HY04AAS1_0968 or HY04AAS1_1523 or HY04AAS1_1617 or MetaCyc_GH30_1002_MONOMER or MetaCyc_GH30_1671_MONOMER or MetaCyc_GH30_1576_MONOMER

17. ATP:oxaloacetate carboxy-lyase (transphosphorylating;phosphoenolpyruvate-forming), EC 4.1.1.49
   CO(2) + ADP + phosphoenolpyruvate ⇌ ATP + oxaloacetate  (intracellular)

18. (S)-Lactate:NAD+ oxidoreductase, EC 1.1.1.27
   H(+) + NADH(2-) + pyruvate ⇌ (S)-lactate + NAD(+)  (intracellular)
   Genes: MetaCyc_GH30_623_MONOMER

19. ATP:D-fructose-6-phosphate 1-phosphotransferase, EC 2.7.1.11
   H(+) + D-fructofuranose 1,6-bisphosphate(4-) + ADP ⇌ ATP + beta-D-fructofuranose 6-phosphate(2-)  (intracellular)
   Genes: HY04AAS1_0175 or HY04AAS1_0607 or MetaCyc_GH30_186_MONOMER

20. D-Fructose-1,6-bisphosphate 1-phosphohydrolase, EC 3.1.3.11
   H2O + D-fructofuranose 1,6-bisphosphate(4-) ⇌ beta-D-fructofuranose 6-phosphate(2-) + phosphate  (intracellular)
   Genes: HY04AAS1_0607 or HY04AAS1_0175

21. alpha-D-Glucose 6-phosphate ketol-isomerase, EC 5.3.1.9
   beta-D-fructofuranose 6-phosphate(2-) ⇌ alpha-D-glucose 6-phosphate(2-)  (intracellular)
   Genes: HY04AAS1_0162

22. alpha-D-Glucose 6-phosphate ketol-isomerase, EC 5.1.3.15, 5.3.1.9
   alpha-D-glucose 6-phosphate(2-) ⇌ beta-D-glucose 6-phosphate(2-)  (intracellular)
   Genes: HY04AAS1_0162

23. D-glucose-6-phosphate aldose-ketose-isomerase, EC 5.3.1.9
   beta-D-fructofuranose 6-phosphate(2-) ⇌ beta-D-glucose 6-phosphate(2-)  (intracellular)
   Genes: HY04AAS1_0162 or MetaCyc_GH30_173_MONOMER

24. ATP:beta-D-glucose 6-phosphotransferase, EC 2.7.1.1, 2.7.1.2
   H(+) + beta-D-glucose 6-phosphate(2-) + ADP ⇌ beta-D-glucose + ATP  (intracellular)
   Genes: HY04AAS1_1421 or MetaCyc_GH30_439_MONOMER or MetaCyc_GH30_968_MONOMER

25. Polyphosphate:D-glucose 6-phosphotransferase, EC 2.7.1.63
   beta-D-glucose + an oligophosphate ⇌ an oligophosphate + beta-D-glucose 6-phosphate(2-)  (intracellular)
   Genes: HY04AAS1_1421

26. Polyphosphate:D-glucose 6-phosphotransferase, EC 2.7.1.63
   an oligophosphate + alpha-D-glucose ⇌ an oligophosphate + alpha-D-glucose 6-phosphate(2-)  (intracellular)
   Genes: HY04AAS1_1421

27. ATP:alpha-D-glucose 6-phosphotransferase, EC 2.7.1.1, 2.7.1.2
   H(+) + alpha-D-glucose 6-phosphate(2-) + ADP ⇌ ATP + alpha-D-glucose  (intracellular)
   Genes: HY04AAS1_1421

28. alpha-D-Glucose 6-phosphate phosphohydrolase, EC 3.1.3.9
   H2O + alpha-D-glucose 6-phosphate(2-) ⇌ phosphate + alpha-D-glucose  (intracellular)
   Genes: HY04AAS1_1421

29. ADP:D-glucose 6-phosphotransferase, EC 2.7.1.147
   H(+) + AMP + alpha-D-glucose 6-phosphate(2-) ⇌ ADP + alpha-D-glucose  (intracellular)
   Genes: HY04AAS1_1421

30. D-glucose 1-epimerase, EC 5.1.3.3
   beta-D-glucose ⇌ alpha-D-glucose  (intracellular)

31. alpha-D-Glucose 1-phosphate 1,6-phosphomutase, EC 5.4.2.10, 5.4.2.2, 5.4.2.5, 5.4.2.6, 5.4.2.8
   alpha-D-glucose 6-phosphate(2-) ⇌ alpha-D-glucose 1-phosphate(2-)  (intracellular)
   Genes: MetaCyc_GH30_1025_MONOMER

32. ADP:D-glucose 6-phosphotransferase, EC 2.7.1.147
   H(+) + AMP + beta-D-glucose 6-phosphate(2-) ⇌ beta-D-glucose + ADP  (intracellular)
   Genes: HY04AAS1_1421

33. ADP:D-fructose-6-phosphate 1-phosphotransferase, EC 2.7.1.146
   H(+) + AMP + D-fructofuranose 1,6-bisphosphate(4-) ⇌ ADP + beta-D-fructofuranose 6-phosphate(2-)  (intracellular)
   Genes: HY04AAS1_0175 or HY04AAS1_0607

34. ATP:3-phospho-D-glycerate 1-phosphotransferase, EC 2.7.2.3
   3-phosphonato-D-glyceroyl phosphate(4-) + ADP ⇌ 3-phospho-D-glycerate + ATP  (intracellular)
   Genes: HY04AAS1_0739 or MetaCyc_GH30_766_MONOMER

35. Acetate:CoA ligase (AMP-forming), EC 6.2.1.1
   diphosphate(3-) + AMP + acetyl-CoA(4-) ⇌ CoA + acetate + ATP  (intracellular)
   Genes: HY04AAS1_0089 or MetaCyc_GH30_46_MONOMER or MetaCyc_GH30_94_MONOMER or MetaCyc_GH30_1602_MONOMER or MetaCyc_GH30_1688_MONOMER

36. Acetate:CoA ligase (ADP-forming), EC 6.2.1.13
   CoA + acetate + ATP ⇌ acetyl-CoA(4-) + ADP + phosphate  (intracellular)
   Genes: HY04AAS1_0089 or MetaCyc_GH30_46_MONOMER or MetaCyc_GH30_1602_MONOMER or MetaCyc_GH30_1688_MONOMER

Subsystem: Glycolysis / Gluconeogenesis